Inositol phosphate metabolism in Enterococcus faecalis B1696
Subsystem of AGORA2 Enterococcus faecalis B1696, a genome-scale metabolic model of Enterococcus faecalis B1696, version 2.01. It holds 3 reactions and 1 gene.

1. Myo-Inositol 1-Phosphatase (MI1PP), EC 3.1.3.25
   H2O + 1D-myo-inositol 1-phosphate(2-) => myo-inositol + phosphate  (cytosol)
   Genes: S9G_RS15480
   Rhea 27673; KEGG R01185; MetaNetX MNXR101570

2. Myo-Inositol 3-Phosphatase (MI3PP), EC 3.1.3.25
   H2O + 1D-myo-inositol 3-phosphate(2-) => myo-inositol + phosphate  (cytosol)
   Genes: S9G_RS15480
   Rhea 30742; KEGG R01187; MetaNetX MNXR101574

3. Myo-Inositol 4-Phosphatase (MI4PP), EC 3.1.3.25
   H2O + 1D-myo-inositol 4-phosphate(2-) => myo-inositol + phosphate  (cytosol)
   Genes: S9G_RS15480
   Rhea 30738; KEGG R01186; MetaNetX MNXR101579